One subsystem of blankName (saracardoso/Metabolic_Models), a genome-scale metabolic model of Homo sapiens: 40 reactions and 81 genes.

1. MAR03905, EC 1.1.1.1, 1.1.1.71
   ethanol + NAD+ -> acetaldehyde + H+ + NADH  (cytosol)
   Genes: ADHFE1 or ADH6 or PTGR3 or ADH1A or ADH7 or ADH1B or ADH5 or ADH4 or ADH1C
   Evidence: PMID 10868354, 12491384, 12818203, 14674758, 15289102, 15299346, 15327949, 15682493, 15713978 Closed in the default model.

2. MAR04283, EC 1.2.1.5
   acetaldehyde + H2O + NADP+ -> acetate + 2 H+ + NADPH  (cytosol)
   Genes: ALDH3B1 or ALDH3A1 or ALDH3B2 or ALDH1A3
   Evidence: PMID 16411662, 2060039, 7779080, 8155713, 8605195, 9228057 Closed in the default model.

3. MAR04097, EC 6.2.1.1
   acetate + ATP + CoA -> acetyl-CoA + AMP + PPi  (cytosol)
   Genes: ACSS2
   Evidence: PMID 10843999, 11150295, 2884217, 4737256, 5995 Closed in the default model.

4. MAR04133, EC 6.2.1.1
   acetate + ATP + H+ -> acetyl adenylate + PPi  (cytosol)
   Genes: ACSS2
   Evidence: PMID 10843999, 14086739, 238571, 2901103 Closed in the default model.

5. MAR04108, EC 6.2.1.1
   acetyl adenylate + CoA -> acetyl-CoA + AMP + H+  (cytosol)
   Genes: ACSS2
   Evidence: PMID 10843999, 14086739, 238571, 2901103 Closed in the default model.

6. MAR03907, EC 1.1.1.2
   ethanol + NADP+ -> acetaldehyde + H+ + NADPH  (cytosol)
   Genes: AKR1A1

7. MAR04137, EC 1.2.4.1, 2.3.1.12, 1.8.1.4, 1.2.1.51
   CoA + NAD+ + pyruvate -> acetyl-CoA + CO2 + NADH  (mitochondria)
   Genes: DLD and PDHX and (PDHA1 or PDHA2) and DLAT and PDHB
   Evidence: PMID 11079566, 2643922, 8548923, 2249846

8. MAR04281, EC 1.1.1.27
   H+ + NADH + pyruvate <-> L-lactate + NAD+  (peroxisome)
   Genes: LDHB or LDHA or UEVLD or LDHC or LDHAL6A or LDHAL6B
   Evidence: PMID 12042361, 17045662, 7449128, 9927705

9. MAR08357, EC 1.2.1.3
   acetaldehyde + H2O + NAD+ -> acetate + 2 H+ + NADH  (mitochondria)
   Genes: ALDH3A2 or ALDH2 or ALDH1B1 or ALDH9A1 or ALDH7A1 Closed in the default model.

10. MAR04099, EC 6.2.1.1
   acetate + ATP + CoA -> acetyl-CoA + AMP + PPi  (mitochondria)
   Genes: ACSS3 or ACSS1
   Evidence: PMID 10843999, 11150295, 2884217, 4737256, 5995 Closed in the default model.

11. MAR04360, EC 1.2.1.49
   H2O + methylglyoxal + NADP+ -> 2 H+ + NADPH + pyruvate  (cytosol)
   Genes: PTGR3
   Evidence: PMID 20958, 4383524, 4391087, 6014, 7107625, 7107626, 7144586, 7763257, 7993370 Closed in the default model.

12. MAR04388, EC 1.1.1.27
   H+ + NADH + pyruvate <-> L-lactate + NAD+  (cytosol)
   Genes: LDHB or LDHA or UEVLD or LDHC or LDHAL6A or LDHAL6B
   Evidence: PMID 12042361, 17045662, 7449128, 9927705

13. MAR04363, EC 4.2.1.11
   2-phospho-D-glycerate <-> H2O + PEP  (cytosol)
   Genes: ENO1 or ENO3 or ENO2
   Evidence: PMID 3536714, 7357031

14. MAR04358, EC 2.7.1.40
   ADP + H+ + PEP -> ATP + pyruvate  (cytosol)
   Genes: PKM or TMEM54 or PKLR or HCN3
   Evidence: PMID 1009117, 7154942 Closed in the default model.

15. MAR04365, EC 5.4.2.11
   2-phospho-D-glycerate <-> 3-phospho-D-glycerate  (cytosol)
   Genes: PGAM2 or PGAM1 or BPGM or PGAM4
   Evidence: PMID 2840859, 6322090, 9688259

16. MAR04368, EC 2.7.2.3
   1,3-bisphospho-D-glycerate + ADP <-> 3-phospho-D-glycerate + ATP  (cytosol)
   Genes: CRISP3 or PGK1 or MIA3 or PGK2
   Evidence: PMID 367367, 4203909

17. MAR04370, EC 3.6.1.7
   1,3-bisphospho-D-glycerate + H2O -> 3-phospho-D-glycerate + H+ + Pi  (cytosol)
   Genes: ACYP1 or ACYP2

18. MAR04371, EC 5.4.2.1, 5.4.2.4
   1,3-bisphospho-D-glycerate -> 2,3-bisphospho-D-glycerate + H+  (cytosol)
   Genes: PGAM2 or PGAM1 or BPGM or PGAM4

19. MAR04372, EC 3.1.3.13
   2,3-bisphospho-D-glycerate + H2O -> 3-phospho-D-glycerate + Pi  (cytosol)
   Genes: BPGM

20. MAR04373, EC 1.2.1.12
   1,3-bisphospho-D-glycerate + H+ + NADH <-> GAP + NAD+ + Pi  (cytosol)
   Genes: GAPDHS or GAPDH
   Evidence: PMID 12027953, 14993695, 3370218, 7144574

21. MAR04375, EC 4.1.2.13
   DHAP + GAP <-> fructose-1,6-bisphosphate  (cytosol)
   Genes: ALDOC or ALDOB or ALDOA or LOC112694756
   Evidence: PMID 10641038, 10797566, 12417303, 12676688, 1392515, 2752067

22. MAR04377, EC 3.1.3.11
   fructose-1,6-bisphosphate + H2O -> fructose-6-phosphate + Pi  (cytosol)
   Genes: FBP2 or FBP1
   Evidence: PMID 15295071, 214743, 3032541 Closed in the default model.

23. MAR04379, EC 2.7.1.11
   ATP + fructose-6-phosphate -> ADP + fructose-1,6-bisphosphate + H+  (cytosol)
   Genes: PFKP or PFKL or PFKM
   Evidence: PMID 12049998, 5667967

24. MAR04301, EC 2.7.1.11
   fructose-6-phosphate + UTP -> fructose-1,6-bisphosphate + H+ + UDP  (cytosol)
   Genes: PFKP or PFKL or PFKM or CFAP410
   Evidence: PMID 11945275, 4276999

25. MAR04381, EC 5.3.1.9
   fructose-6-phosphate <-> glucose-6-phosphate  (cytosol)
   Genes: GPI
   Evidence: PMID 2272676, 2843500

26. MAR04396, EC 5.4.2.2, 5.4.2.5, 5.4.2.6, 5.2.2.2
   glucose-1-phosphate <-> glucose-6-phosphate  (cytosol)
   Genes: PGM1 or PGM5 or PGM2
   Evidence: PMID 600270

27. MAR07748, EC 5.3.1.9
   beta-D-glucose-6-phosphate <-> glucose-6-phosphate  (cytosol)
   Genes: GPI

28. MAR07749, EC 5.3.1.9
   beta-D-glucose-6-phosphate <-> fructose-6-phosphate  (cytosol)
   Genes: GPI

29. MAR04391, EC 5.3.1.1
   DHAP <-> GAP  (cytosol)
   Genes: TPI1
   Evidence: PMID 1168838, 15262334, 15522269, 1959537, 2339591

30. MAR04521, EC 3.1.3.9
   glucose-6-phosphate + H2O -> glucose + Pi  (endoplasmic reticulum)
   Genes: G6PC1 or G6PC3 or G6PC2
   Evidence: PMID 12101013, 12485600, 1662952, 6291517, 6321405, 6935637 Closed in the default model.

31. MAR06410, EC 1.2.4.1
   H+ + lipoamide + pyruvate -> CO2 + S-acetyldihydrolipoamide  (mitochondria)
   Genes: (PDHA1 and PDHB) or (PDHA2 and PDHB)
   Evidence: PMID 18032470, 2323578, 2748588

32. MAR06412, EC 2.3.1.12
   CoA + S-acetyldihydrolipoamide -> acetyl-CoA + dihydrolipoamide  (mitochondria)
   Genes: (DLD and PDHA1 and DLAT and PDHB) or (DLD and DLAT and PDHA2 and PDHB)
   Evidence: PMID 12108679, 14741190

33. MAR07745, EC 5.1.3.3
   beta-D-glucose <-> glucose  (cytosol)
   Genes: GALM

34. MAR04394, EC 2.7.1.1, 2.7.1.2, 2.7.1.147
   ATP + glucose -> ADP + glucose-6-phosphate + H+  (cytosol)
   Genes: GCK or HKDC1 or HK1 or ADPGK or HK2 or HK3
   Evidence: PMID 16906315, 7061426, 7150652, 8717435 Closed in the default model.

35. MAR07746, EC 2.7.1.1, 2.7.1.2
   ATP + beta-D-glucose -> ADP + beta-D-glucose-6-phosphate + H+  (cytosol)
   Genes: GCK or HKDC1 or HK1 or HK2 or HK3 Closed in the default model.

36. MAR07747, EC 2.7.1.147
   ADP + beta-D-glucose -> AMP + beta-D-glucose-6-phosphate + H+  (cytosol)
   Genes: ADPGK

37. MAR08360, EC 1.11.1.6
   ethanol + H2O2 -> acetaldehyde + 2 H2O  (peroxisome)
   Genes: CAT

38. MAR08757
   ethanol + H+ + NADPH + O2 -> acetaldehyde + 2 H2O + NADP+  (cytosol)
   Genes: CYP2E1 Closed in the default model.

39. Glycerol-3-Phosphate Dehydrogenase (FAD), Mitochondrial, EC 1.1.99.5
   FAD [mitochondria] + sn-glycerol-3-phosphate [cytosol] -> DHAP [cytosol] + FADH2 [mitochondria]
   Genes: GPD2
   Evidence: PMID 11385633, 8549872

40. MAR04355, EC 4.1.2.13
   DHAP + erythrose-4-phosphate -> sedoheptulose-1,7-bisphosphate  (cytosol)
   Genes: ALDOC or ALDOB or ALDOA or LOC112694756
   Evidence: PMID 10214945, 2198022, 4052378, 4084320, 6952783 Closed in the default model.

Subsystem: Glycolysis / Gluconeogenesis